A KEGG organism pathway
Organism: Chlamydia psittaci M56 (Prokaryotes > Bacteria > Chlamydiota > Chlamydia)
Genes are placed on KEGG's reference pathway by orthology. The organism may not use every step.

[Reaction sequence 1]
1. ADP => dADP. dADP + Thioredoxin disulfide + H2O <=> Thioredoxin + ADP (R02017, EC 1.17.4.1). Catalysed by ribonucleoside-diphosphate reductase alpha chain: B602_0834; ribonucleoside-diphosphate reductase beta chain: B602_0833.
2. dADP <=> dATP. ATP + dADP <=> ADP + dATP (R01137, EC 2.7.4.6). Catalysed by nucleoside-diphosphate kinase: ndk (B602_0135).
3. New starting compound: GDP => dGDP. dGDP + Thioredoxin disulfide + H2O <=> GDP + Thioredoxin (R02019, EC 1.17.4.1). Catalysed by ribonucleoside-diphosphate reductase alpha chain: B602_0834; ribonucleoside-diphosphate reductase beta chain: B602_0833.
4. dGDP <=> dGTP. ATP + dGDP <=> ADP + dGTP (R01857, EC 2.7.4.6). Catalysed by nucleoside-diphosphate kinase: ndk.
5. New starting compound: CDP => dCDP. dCDP + Thioredoxin disulfide + H2O <=> Thioredoxin + CDP (R02024, EC 1.17.4.1). Catalysed by ribonucleoside-diphosphate reductase alpha chain: B602_0834; ribonucleoside-diphosphate reductase beta chain: B602_0833.
6. dCDP <=> dCTP. ATP + dCDP <=> ADP + dCTP (R02326, EC 2.7.4.6). Catalysed by nucleoside-diphosphate kinase: ndk.
7. New starting compound: UDP <=> dUDP. dUDP + Thioredoxin disulfide + H2O <=> Thioredoxin + UDP (R02018, EC 1.17.4.1). Catalysed by ribonucleoside-diphosphate reductase alpha chain: B602_0834; ribonucleoside-diphosphate reductase beta chain: B602_0833.
8. dUDP <=> dUTP. ATP + dUDP <=> ADP + dUTP (R02331, EC 2.7.4.6). Catalysed by nucleoside-diphosphate kinase: ndk.

[Reaction sequence 2]
1. UMP <=> UDP. ATP + UMP <=> ADP + UDP (R00158, EC 2.7.4.22). Catalysed by uridylate kinase: pyrH (B602_0054).
2. UDP <=> UTP. ATP + UDP <=> ADP + UTP (R00156, EC 2.7.4.6). Catalysed by nucleoside-diphosphate kinase: ndk.
3. UTP => CTP. ATP + UTP + Ammonia <=> ADP + Orthophosphate + CTP (R00571, EC 6.3.4.2). Catalysed by CTP synthase: pyrG (B602_0642). Alternatively: ATP + UTP + L-Glutamine + H2O <=> ADP + Orthophosphate + CTP + L-Glutamate (R00573, EC 6.3.4.2). Catalysed by CTP synthase: pyrG.
4. CTP <=> CDP. ATP + CDP <=> ADP + CTP (R00570, EC 2.7.4.6). Catalysed by nucleoside-diphosphate kinase: ndk.

[Reaction sequence 3 (genes listed for only part of it)]
1. UDP <=> dUDP. Reaction R02018 (B602_0834, B602_0833), as in step 7 of reaction sequence 1.
2. dUDP <=> dUTP. Reaction R02331 (ndk), as in step 8 of reaction sequence 1.
3. dUTP => dUMP. dUTP + H2O <=> dUMP + Diphosphate (R02100, EC 3.6.1.23). Catalysed by dUTP diphosphatase: dut (B602_0377).
4. dUMP => dTMP. Reaction R02101 or R06613. No gene is listed for this step.
5. dTMP => dTDP. ATP + dTMP <=> ADP + dTDP (R02094, EC 2.7.4.9). Catalysed by dTMP kinase: tmk (B602_0552).
6. dTDP <=> dTTP. ATP + dTDP <=> ADP + dTTP (R02093, EC 2.7.4.6). Catalysed by nucleoside-diphosphate kinase: ndk.

[Reaction sequence 4 (genes listed for only part of it)]
1. AMP => IMP. Reaction R00181. No gene is listed for this step.
2. IMP => Inosine. IMP + H2O <=> Inosine + Orthophosphate (R01126, EC 3.1.3.5). Catalysed by 5'/3'-nucleotidase: surE (B602_0565).
3. From the substrate of step 1: AMP => Adenosine. AMP + H2O <=> Adenosine + Orthophosphate (R00183, EC 3.1.3.5). Catalysed by 5'/3'-nucleotidase: surE.
4. Adenosine => Inosine. Adenosine + H2O <=> Inosine + Ammonia (R01560, EC 3.5.4.4). Catalysed by purine-nucleoside/S-methyl-5'-thioadenosine phosphorylase / adenosine deaminase: B602_0459.
5. Inosine <=> Hypoxanthine. Inosine + Orthophosphate <=> Hypoxanthine + alpha-D-Ribose 1-phosphate (R01863, EC 2.4.2.1). Catalysed by purine-nucleoside/S-methyl-5'-thioadenosine phosphorylase / adenosine deaminase: B602_0459.
6. Hypoxanthine => Xanthine. Reaction R01768 or R01769. No gene is listed for this step.
7. Xanthine => Urate. Reaction R02103 or R02107. No gene is listed for this step.

[Reaction sequence 5 (genes listed for only part of it)]
1. IMP => N6-(1,2-Dicarboxyethyl)-AMP. Reaction R01135. No gene is listed for this step.
2. N6-(1,2-Dicarboxyethyl)-AMP => AMP. Reaction R01083. No gene is listed for this step.
3. AMP <=> ADP. ATP + AMP <=> 2 ADP (R00127, EC 2.7.4.3). Catalysed by adenylate kinase: B602_0581.
4. ADP <=> ATP. ATP + NDP <=> ADP + Nucleoside triphosphate (R00331, EC 2.7.4.6). Catalysed by nucleoside-diphosphate kinase: ndk.

[Reaction sequence 6 (genes listed for only part of it)]
1. IMP => Xanthosine 5'-phosphate. Reaction R01130. No gene is listed for this step.
2. Xanthosine 5'-phosphate => GMP. Reaction R01230 or R01231. No gene is listed for this step.
3. GMP <=> GDP. ATP + GMP <=> ADP + GDP (R00332, EC 2.7.4.8). Catalysed by guanylate kinase: gmk (B602_0704).
4. GDP <=> GTP. ATP + GDP <=> ADP + GTP (R00330, EC 2.7.4.6). Catalysed by nucleoside-diphosphate kinase: ndk.

[Reaction sequence 7 (genes listed for only part of it)]
1. GMP => Guanosine. GMP + H2O <=> Guanosine + Orthophosphate (R01227, EC 3.1.3.5). Catalysed by 5'/3'-nucleotidase: surE.
2. Guanosine <=> Guanine. Guanosine + Orthophosphate <=> Guanine + alpha-D-Ribose 1-phosphate (R02147, EC 2.4.2.1). Catalysed by purine-nucleoside/S-methyl-5'-thioadenosine phosphorylase / adenosine deaminase: B602_0459.
3. Guanine => Xanthine. Reaction R01676. No gene is listed for this step.
4. Xanthine => Urate. Reaction R02103 or R02107. No gene is listed for this step.

[Further reactions]
- AMP => Adenine. AMP + H2O <=> Adenine + D-Ribose 5-phosphate (R00182, EC 3.2.2.4). Catalysed by AMP nucleosidase: B602_0931.
- dGMP => Deoxyguanosine. dGMP + H2O <=> Deoxyguanosine + Orthophosphate (R01968, EC 3.1.3.5). Catalysed by 5'/3'-nucleotidase: surE.
- dGMP <=> dGDP. ATP + dGMP <=> ADP + dGDP (R02090, EC 2.7.4.8). Catalysed by guanylate kinase: gmk.
- UMP => Uridine. UMP + H2O <=> Uridine + Orthophosphate (R00963, EC 3.1.3.5). Catalysed by 5'/3'-nucleotidase: surE.
- CMP => Cytidine. CMP + H2O <=> Cytidine + Orthophosphate (R00511, EC 3.1.3.5). Catalysed by 5'/3'-nucleotidase: surE.
- CMP <=> CDP. ATP + CMP <=> ADP + CDP (R00512, EC 2.7.4.25). Catalysed by CMP/dCMP kinase: cmk (B602_0196).
- dUMP => dUDP. ATP + dUMP <=> ADP + dUDP (R02098, EC 2.7.4.9). Catalysed by dTMP kinase: tmk.
- dUMP => Deoxyuridine. dUMP + H2O <=> Deoxyuridine + Orthophosphate (R02102, EC 3.1.3.5). Catalysed by 5'/3'-nucleotidase: surE.
- dCMP => Deoxycytidine. dCMP + H2O <=> Deoxycytidine + Orthophosphate (R01664, EC 3.1.3.5). Catalysed by 5'/3'-nucleotidase: surE.
- dCMP <=> dCDP. ATP + dCMP <=> ADP + dCDP (R01665, EC 2.7.4.25). Catalysed by CMP/dCMP kinase: cmk.
- dCTP => dUTP. dCTP + H2O <=> dUTP + Ammonia (R02325, EC 3.5.4.13). Catalysed by dCTP deaminase: dcd (B602_0440).
- dTMP => Thymidine. dTMP + H2O <=> Thymidine + Orthophosphate (R01569, EC 3.1.3.5). Catalysed by 5'/3'-nucleotidase: surE.
- dTTP => dTMP. dTTP + H2O <=> dTMP + Diphosphate (R11323, EC 3.6.1.-). Catalysed by nucleoside triphosphate pyrophosphatase: maf (B602_0347).
- Adenosine <=> Adenine. Adenosine + Orthophosphate <=> Adenine + alpha-D-Ribose 1-phosphate (R01561, EC 2.4.2.1). Catalysed by purine-nucleoside/S-methyl-5'-thioadenosine phosphorylase / adenosine deaminase: B602_0459.
- Xanthosine 5'-phosphate => Xanthosine. Xanthosine 5'-phosphate + H2O <=> Xanthosine + Orthophosphate (R02719, EC 3.1.3.5). Catalysed by 5'/3'-nucleotidase: surE.
- UTP => UMP. UTP + H2O <=> UMP + Diphosphate (R00662, EC 3.6.1.-). Catalysed by nucleoside triphosphate pyrophosphatase: maf.
- CTP => CMP. CTP + H2O <=> CMP + Diphosphate (R00515, EC 3.6.1.-). Catalysed by nucleoside triphosphate pyrophosphatase: maf.
- XTP => Xanthosine 5'-phosphate. XTP + H2O <=> Xanthosine 5'-phosphate + Diphosphate (R02720, EC 3.6.1.66). Catalysed by XTP/dITP diphosphohydrolase: rdgB (B602_1057).
- dIDP <=> dITP. ATP + dIDP <=> ADP + dITP (R03530, EC 2.7.4.6). Catalysed by nucleoside-diphosphate kinase: ndk.
- dITP => 2'-Deoxyinosine 5'-phosphate. dITP + H2O <=> 2'-Deoxyinosine 5'-phosphate + Diphosphate (R03531, EC 3.6.1.66). Catalysed by XTP/dITP diphosphohydrolase: rdgB.
- 2'-Deoxyinosine 5'-phosphate => Deoxyinosine. 2'-Deoxyinosine 5'-phosphate + H2O <=> Deoxyinosine + Orthophosphate (R12958, EC 3.1.3.5). Catalysed by 5'/3'-nucleotidase: surE.
- IDP <=> ITP. ATP + IDP <=> ADP + ITP (R00722, EC 2.7.4.6). Catalysed by nucleoside-diphosphate kinase: ndk.
- dAMP <=> dADP. ATP + dAMP <=> ADP + dADP (R01547, EC 2.7.4.3). Catalysed by adenylate kinase: B602_0581.
- dAMP => Deoxyadenosine. dAMP + H2O <=> Deoxyadenosine + Orthophosphate (R02088, EC 3.1.3.5). Catalysed by 5'/3'-nucleotidase: surE.

Name of this pathway: Nucleotide metabolism - Chlamydia psittaci M56
KEGG pathway cpsm01232
Class: Pathway map

[Modules complete in this genome]
- Pyrimidine ribonucleotide biosynthesis, UMP => UDP/UTP,CDP/CTP (M00052)
- Deoxyribonucleotide biosynthesis, ADP/GDP/CDP/UDP => dATP/dGTP/dCTP/dUTP (M00053)
